One subsystem of SRR9206313.asm1 (Gibbons-Lab/2021_microbiome_course_data), a genome-scale metabolic model of an organism or community that the file does not name: 7 reactions and 7 genes.
The model file names no subsystems; reactions are grouped by the subsystem or pathway that their identifiers have in BiGG, VMH, KEGG or MetaCyc, so a group may be only a fragment of its pathway.

1. Adenylate kinase (d form)
   DAMP + DATP <-> 2 DADP  (cytosol)
   Genes: k141_83_64

2. 3'-Phospho-5'-adenylyl sulfate 3'-phosphohydrolase, EC 3.1.3.7
   H2O + 3'-Phosphoadenylyl sulfate -> Adenosine 5'-phosphosulfate + Phosphate  (cytosol)
   Genes: k141_106_26

3. Adenylate kinase
   CMP + CTP <-> 2 CDP  (cytosol)
   Genes: k141_83_64

4. Adenylate kinase
   CTP + DCMP <-> CDP + DCDP  (cytosol)
   Genes: k141_83_64

5. Nucleoside-diphosphatase (dUDP), EC 3.6.1.23
   DUDP + H2O -> DUMP + H+ + Phosphate  (cytosol)
   Genes: k141_55_10

6. Nucleoside-diphosphate kinase (ATP dIDP), EC 2.7.4.6
   ATP + DIDP; 2'-deoxyinosine-5'-diphosphate(3-) <-> ADP + DITP(4-)  (cytosol)
   Genes: k141_46_91 or k141_83_64

7. Sulfate adenylyltransferase, EC 2.7.7.4
   ATP + H+ + Sulfate -> Adenosine 5'-phosphosulfate + Diphosphate  (cytosol)
   Genes: k141_106_24 or (k141_106_22 and k141_106_23)

Subsystem: Nucleotides